Bacteroides_52 (cgj-tang/MAMBO_MCMC_run): Terpenoid backbone biosynthesis
Organism: an organism or community that the file does not name
12 reactions and 8 genes.
The model file names no subsystems; reactions are grouped by the subsystem or pathway that their identifiers have in BiGG, VMH, KEGG or MetaCyc, so a group may be only a fragment of its pathway.

1. isopentenyl-diphosphate:NAD(P)+ oxidoreductase (rxn04113_c0), EC 1.17.1.2
   NADPH + H+ + 1-Hydroxy-2-methyl-2-butenyl 4-diphosphate -> H2O + NADP + Isopentenyldiphosphate  (cytosol_0)
   Genes: kb|g.3043.peg.2722

2. trans,trans-Farnesyl-diphosphate:isopentenyl-diphosphate (rxn01486_c0), EC 2.5.1.29
   Isopentenyldiphosphate + Farnesyldiphosphate -> PPi + Geranylgeranyl diphosphate  (cytosol_0)
   Genes: (kb|g.3043.peg.2224) or (kb|g.3043.peg.1262)

3. di-trans,poly-cis-Decaprenyl-diphosphate:isopentenyl-diphosphate (rxn04308_c0), EC 2.5.1.31
   7 Isopentenyldiphosphate + trans,trans,cis-Geranylgeranyl diphosphate -> 7 PPi + Bactoprenyl diphosphate  (cytosol_0)
   Genes: kb|g.3043.peg.1525

4. Geranyl-diphosphate:isopentenyl-diphosphate geranyltrans-transferase (rxn01466_c0), EC 2.5.1.10
   Isopentenyldiphosphate + Geranyldiphosphate -> PPi + Farnesyldiphosphate  (cytosol_0)
   Genes: ((kb|g.3043.peg.2224) or (kb|g.3043.peg.1262)) and ((kb|g.3043.peg.2224) or (kb|g.3043.peg.1262)) and unknown gene and ((kb|g.3043.peg.2224) or (kb|g.3043.peg.1262))

5. Dimethylallyl-diphosphate:isopentenyl-diphosphate (rxn01213_c0), EC 2.5.1.1
   Isopentenyldiphosphate + DMAPP -> PPi + Geranyldiphosphate  (cytosol_0)
   Genes: ((kb|g.3043.peg.2224) or (kb|g.3043.peg.1262)) and ((kb|g.3043.peg.2224) or (kb|g.3043.peg.1262)) and unknown gene and ((kb|g.3043.peg.2224) or (kb|g.3043.peg.1262))

6. dimethyallyl diphosphate:NADP+ oxidoreductase (rxn04996_c0), EC 1.17.1.2
   NADPH + H+ + 1-Hydroxy-2-methyl-2-butenyl 4-diphosphate -> H2O + NADP + DMAPP  (cytosol_0)
   Genes: kb|g.3043.peg.2722

7. 1-Deoxy-D-xylulose-5-phosphate isomeroreductase (rxn03958_c0), EC 1.1.1.267
   NADP + 2-C-methyl-D-erythritol4-phosphate <-> NADPH + H+ + 1-deoxy-D-xylulose5-phosphate  (cytosol_0)
   Genes: kb|g.3043.peg.1297

8. 1-hydroxy-2-methyl-2-(E)-butenyl 4-diphosphate reductase (ipdp) (rxn08756_c0), EC 1.17.1.2
   NADH + H+ + 1-Hydroxy-2-methyl-2-butenyl 4-diphosphate -> H2O + NAD + Isopentenyldiphosphate  (cytosol_0)
   Genes: kb|g.3043.peg.2722

9. 1-hydroxy-2-methyl-2-(E)-butenyl 4-diphosphate reductase (dmpp) (rxn08352_c0), EC 1.17.1.2
   NADH + H+ + 1-Hydroxy-2-methyl-2-butenyl 4-diphosphate -> H2O + NAD + DMAPP  (cytosol_0)
   Genes: kb|g.3043.peg.2722

10. CTP: 2-C-Methyl-D-erythritol 4-phosphate cytidylyltransferase (rxn03907_c0), EC 2.7.7.60
   CTP + 2-C-methyl-D-erythritol4-phosphate <-> PPi + 4--cytidine5-diphospho-2-C-methyl-D-erythritol  (cytosol_0)
   Genes: kb|g.3043.peg.3932

11. ATP: 4-(Cytidine 5'-diphospho)-2-C-methyl-D-erythritol (rxn03908_c0), EC 2.7.1.148
   ATP + 4--cytidine5-diphospho-2-C-methyl-D-erythritol <-> ADP + 2-phospho-4--cytidine5-diphospho-2-C-methyl-D-erythritol  (cytosol_0)
   Genes: kb|g.3043.peg.3196

12. 2-Phospho-4-(cytidine 5'-diphospho)-2-C-methyl-D-erythritol (rxn03910_c0), EC 4.6.1.12
   2-phospho-4--cytidine5-diphospho-2-C-methyl-D-erythritol <-> CMP + 2-C-methyl-D-erythritol2-4-cyclodiphosphate  (cytosol_0)
   Genes: kb|g.3043.peg.1168